One subsystem of GCA_000828055.2 (dienerlab/2026_strain_course), a genome-scale metabolic model of an organism or community that the file does not name: 7 reactions and 6 genes.

- H2O + PPi -> 2 Phosphate + H+ in the cytosol. diphosphate phosphohydrolase (EC 3.6.1.1), encoded by CP010523_2_4054 or CP010523_2_4618. KEGG R00004; MetaNetX MNXR100808.
- H2O + Triphosphate -> PPi + Phosphate + H+ in the cytosol. Triphosphate phosphohydrolase (EC 3.6.1.1), encoded by CP010523_2_4054 or CP010523_2_4618. KEGG R00138; MetaNetX MNXR103069.
- ATP + Ribose 1,5-bisphosphate <-> H+ + ADP + PRPP in the cytosol. ATP:ribose-1,5-bisphosphate phosphotransferase (EC 2.7.4.23), encoded by CP010523_2_4746. KEGG R06836; MetaNetX MNXR103407.
- Adenine + PRPP -> PPi + H+ + AMP in the cytosol. AMP:diphosphate phospho-D-ribosyltransferase (EC 2.4.2.7), encoded by CP010523_2_3931 or CP010523_2_4129 or CP010523_2_4241. KEGG R00190; MetaNetX MNXR95482.
- PRPP + Guanine -> PPi + H+ + GMP in the cytosol. GMP:diphosphate 5-phospho-alpha-D-ribosyltransferase (EC 2.4.2.7), encoded by CP010523_2_3931 or CP010523_2_4129 or CP010523_2_4241. KEGG R01229; MetaNetX MNXR100409.
- PRPP + 5-Amino-4-imidazolecarboxyamide -> PPi + H+ + AICAR in the cytosol. 1-(5'-Phosphoribosyl)-5-amino-4-imidazolecarboxamide:pyrophosphate phosphoribosyltransferase (EC 2.4.2.7), encoded by CP010523_2_3931. KEGG R04378; MetaNetX MNXR95483.
- PPi + H+ + AICAR <-> PRPP + C04051 in the cytosol. adenine phosphoribosyltransferase (EC 2.4.2.7), encoded by CP010523_2_3931. KEGG R04378; MetaNetX MNXR95483.

Subsystem: glyphosate degradation III